# Metabolic pathways - Thermoleptolyngbya oregonensis (part 7 of 7)
KEGG pathway tog01100
Organism: Thermoleptolyngbya oregonensis (Prokaryotes > Bacteria > Cyanobacteriota > Thermoleptolyngbya)
Derived from the reference map by orthology, which does not show that the pathway is active here.

Further reactions:
- N-Acetyl-D-glucosamine 6-phosphate <=> D-Glucosamine 6-phosphate. N-Acetyl-D-glucosamine 6-phosphate + H2O <=> D-Glucosamine 6-phosphate + Acetate (R02059, EC 3.5.1.25). Catalysed by N-acetylglucosamine-6-phosphate deacetylase: nagA (HNI00_16970).
- N-Acetyl-D-glucosamine 6-phosphate <=> N-Acetyl-D-mannosamine 6-phosphate (R02087, EC 5.1.3.9). Catalysed by N-acylglucosamine-6-phosphate 2-epimerase: HNI00_00545.
- N-Acetyl-D-glucosamine 6-phosphate <=> N-Acetylmuramic acid 6-phosphate. (R)-Lactate + N-Acetyl-D-glucosamine 6-phosphate <=> N-Acetylmuramic acid 6-phosphate + H2O (R08555, EC 4.2.1.126). Catalysed by N-acetylmuramic acid 6-phosphate etherase: murQ (HNI00_02815).
- CDP-diacylglycerol <=> Phosphatidylglycerophosphate. CDP-diacylglycerol + sn-Glycerol 3-phosphate <=> CMP + Phosphatidylglycerophosphate (R01801, EC 2.7.8.5). Catalysed by CDP-diacylglycerol---glycerol-3-phosphate 3-phosphatidyltransferase: pgsA (HNI00_20780).
- D-Glucose 6-phosphate <=> D-Glucose. ATP + D-Glucose <=> ADP + D-Glucose 6-phosphate (R00299, EC 2.7.1.2). Catalysed by glucokinase: HNI00_03745; glucokinase: HNI00_21495.
- D-Glucose 6-phosphate <=> D-Fructose 6-phosphate (R00771, EC 5.3.1.9). Catalysed by glucose-6-phosphate isomerase: HNI00_03130.
- Glutathione <=> Cys-Gly. Glutathione + H2O <=> Cys-Gly + L-Glutamate (R00494, EC 3.4.19.13). Catalysed by gamma-glutamyltranspeptidase / glutathione hydrolase: ggt (HNI00_13345), HNI00_18700.
- Cys-Gly <=> Glycine + L-Cysteine. Cys-Gly + H2O <=> L-Cysteine + Glycine (R00899, EC 3.4.11.1, 3.4.11.2). Catalysed by leucyl aminopeptidase: HNI00_21605; aminopeptidase N: HNI00_19980.
- Glutathione <=> (5-L-Glutamyl)-L-amino acid. Glutathione + L-Amino acid <=> Cys-Gly + (5-L-Glutamyl)-L-amino acid (R01262, EC 2.3.2.2). Catalysed by gamma-glutamyltranspeptidase / glutathione hydrolase: ggt, HNI00_18700.
- Glutathione <=> R-S-Glutathione. RX + Glutathione <=> Halide + R-S-Glutathione (R03522, EC 2.5.1.18). Catalysed by glutathione S-transferase: HNI00_01065, HNI00_07870, HNI00_12560.
- R-S-Glutathione <=> R-S-Cysteinylglycine. R-S-Glutathione + H2O <=> R-S-Cysteinylglycine + L-Glutamate (R03916, EC 2.3.2.2). Catalysed by gamma-glutamyltranspeptidase / glutathione hydrolase: ggt, HNI00_18700.
- R-S-Cysteinylglycine <=> S-Substituted L-cysteine. R-S-Cysteinylglycine + H2O <=> S-Substituted L-cysteine + Glycine (R04951, EC 3.4.11.1, 3.4.11.2). Catalysed by leucyl aminopeptidase: HNI00_21605; aminopeptidase N: HNI00_19980.
- Glutathione disulfide <=> Glutathione. Hydrogen peroxide + 2 Glutathione <=> Glutathione disulfide + 2 H2O (R00274, EC 1.11.1.9). Catalysed by glutathione peroxidase: HNI00_01075.
- Peptide <=> L-Proline. Peptide + H2O <=> L-Proline + Peptide (R00135, EC 3.4.11.5). Catalysed by proline iminopeptidase: pip (HNI00_10180).
- 4-Hydroxy-2-oxoglutarate <=> Glyoxylate. 4-Hydroxy-2-oxoglutarate <=> Pyruvate + Glyoxylate (R00470, EC 4.1.3.42). Catalysed by 2-dehydro-3-deoxyphosphogluconate aldolase / (4S)-4-hydroxy-2-oxoglutarate aldolase: HNI00_14135.
- L-Asparagine <=> L-Aspartate. L-Asparagine + H2O <=> L-Aspartate + Ammonia (R00485, EC 3.5.1.1). Catalysed by L-asparaginase: HNI00_03815; L-asparaginase / beta-aspartyl-peptidase: HNI00_12350.
- Formamide <=> Ammonia. Formamide + H2O <=> Formate + Ammonia (R00524, EC 3.5.1.49). Catalysed by formamidase: HNI00_02035.
- Nitrile <=> Ammonia. Nitrile + 2 H2O <=> Carboxylate + Ammonia (R00540, EC 3.5.5.1). Catalysed by nitrilase: HNI00_21555.
- ITP <=> IMP. ITP + H2O <=> IMP + Diphosphate (R00720, EC 3.6.1.66). Catalysed by XTP/dITP diphosphohydrolase: rdgB.
- ITP <=> IDP. ATP + IDP <=> ADP + ITP (R00722, EC 2.7.4.6). Catalysed by nucleoside-diphosphate kinase: ndk.
- Ethanol <=> Acetaldehyde. Ethanol + NAD+ <=> Acetaldehyde + NADH + H+ (R00754, EC 1.1.1.1). Catalysed by acetaldehyde dehydrogenase / alcohol dehydrogenase: adhE.
- Sucrose 6'-phosphate <=> UDP-glucose. UDP-glucose + D-Fructose 6-phosphate <=> UDP + Sucrose 6'-phosphate (R00766, EC 2.4.1.14). Catalysed by sucrose-phosphate synthase: HNI00_01710.
- D-Sorbitol <=> D-Fructose. D-Sorbitol + NAD+ <=> D-Fructose + NADH + H+ (R00875, EC 1.1.1.14). Catalysed by L-iditol 2-dehydrogenase: HNI00_09025, HNI00_14060.
- P1,P4-Bis(5'-uridyl) tetraphosphate <=> UTP. P1,P4-Bis(5'-uridyl) tetraphosphate + H2O <=> UTP + UMP (R00969, EC 3.6.1.17). Catalysed by bis(5'-nucleosidyl)-tetraphosphatase: HNI00_19085.
- Dolichyl phosphate D-mannose <=> GDP-mannose + Dolichyl phosphate. GDP-mannose + Dolichyl phosphate <=> GDP + Dolichyl phosphate D-mannose (R01009, EC 2.4.1.83). Catalysed by dolichol-phosphate mannosyltransferase: HNI00_11330.
- D-Ribose <=> D-Ribose 5-phosphate. ATP + D-Ribose <=> ADP + D-Ribose 5-phosphate (R01051, EC 2.7.1.15). Catalysed by ribokinase: rbsK (HNI00_10285).
- ADP-ribose <=> D-Ribose 5-phosphate. ADP-ribose + H2O <=> AMP + D-Ribose 5-phosphate (R01054, EC 3.6.1.13, 3.6.1.-). Catalysed by ADP-ribose diphosphatase: HNI00_15120.
- Butanal <=> Butanoyl-CoA. Butanal + CoA + NAD+ <=> Butanoyl-CoA + NADH + H+ (R01172, EC 1.2.1.10). Catalysed by acetaldehyde dehydrogenase / alcohol dehydrogenase: adhE.
- P1,P4-Bis(5'-guanosyl) tetraphosphate <=> GTP. P1,P4-Bis(5'-guanosyl) tetraphosphate + H2O <=> GTP + GMP (R01232, EC 3.6.1.17). Catalysed by bis(5'-nucleosidyl)-tetraphosphatase: HNI00_19085.
- Acyl-[acyl-carrier protein] <=> trans-2,3-Dehydroacyl-[acyl-carrier protein]. Acyl-[acyl-carrier protein] + NADP+ <=> trans-2,3-Dehydroacyl-[acyl-carrier protein] + NADPH + H+ (R01404, EC 1.3.1.10). Catalysed by enoyl-[acyl-carrier protein] reductase I: fabI.
- 5-Methylcytosine <=> Thymine. 5-Methylcytosine + H2O <=> Thymine + Ammonia (R01411, EC 3.5.4.1). Catalysed by cytosine/creatinine deaminase: codA, HNI00_07825.
- Cob(I)alamin <=> Cobamide coenzyme. ATP + Cob(I)alamin <=> Triphosphate + Cobamide coenzyme (R01492, EC 2.5.1.17). Catalysed by cob(I)alamin adenosyltransferase: HNI00_14805; cob(I)alamin adenosyltransferase: cobO, HNI00_20995.
- Deoxycytidine <=> dCMP. dCMP + H2O <=> Deoxycytidine + Orthophosphate (R01664, EC 3.1.3.5). Catalysed by 5'/3'-nucleotidase: surE.
- Pyridoxal <=> Pyridoxamine. Pyridoxamine + H2O + Oxygen <=> Pyridoxal + Ammonia + Hydrogen peroxide (R01710, EC 1.4.3.5). Catalysed by pyridoxamine 5'-phosphate oxidase: HNI00_12265.
- Pyridoxal <=> Pyridoxine. Pyridoxine + Oxygen <=> Pyridoxal + Hydrogen peroxide (R01711, EC 1.4.3.5). Catalysed by pyridoxamine 5'-phosphate oxidase: HNI00_12265.
- (R)-S-Lactoylglutathione <=> (R)-Lactate. (R)-S-Lactoylglutathione + H2O <=> Glutathione + (R)-Lactate (R01736, EC 3.1.2.6). Catalysed by hydroxyacylglutathione hydrolase: gloB (HNI00_12680).
- O-Acetyl-L-homoserine <=> L-Homoserine. Acetyl-CoA + L-Homoserine <=> CoA + O-Acetyl-L-homoserine (R01776, EC 2.3.1.31). Catalysed by homoserine O-acetyltransferase/O-succinyltransferase: HNI00_13435.
- N-Methylhistamine <=> Methylimidazole acetaldehyde. N-Methylhistamine + H2O + Oxygen <=> Methylimidazole acetaldehyde + Ammonia + Hydrogen peroxide (R04674, EC 1.4.3.4). Catalysed by monoamine oxidase: HNI00_10005.
- Nicotinamide-beta-riboside <=> Nicotinamide D-ribonucleotide. Nicotinamide D-ribonucleotide + H2O <=> Nicotinamide-beta-riboside + Orthophosphate (R02323, EC 3.1.3.5). Catalysed by 5'/3'-nucleotidase: surE.
- Nicotinamide D-ribonucleotide <=> NAD+. ATP + Nicotinamide D-ribonucleotide <=> Diphosphate + NAD+ (R00137, EC 2.7.7.18). Catalysed by nicotinate-nucleotide adenylyltransferase: nadD, HNI00_09400.
- Bilirubin <=> Biliverdin. Bilirubin + NAD+ <=> Biliverdin + NADH + H+ (R02391, EC 1.3.1.24). Catalysed by biliverdin reductase: HNI00_17595.
- Bilirubin <=> Biliverdin. Bilirubin + NADP+ <=> Biliverdin + NADPH + H+ (R02393, EC 1.3.1.24). Catalysed by biliverdin reductase: HNI00_17595.
- Deoxyuridine <=> dUMP. dUMP + H2O <=> Deoxyuridine + Orthophosphate (R02102, EC 3.1.3.5). Catalysed by 5'/3'-nucleotidase: surE.
- (R)-S-Lactoylglutathione <=> Methylglyoxal. (R)-S-Lactoylglutathione <=> Glutathione + Methylglyoxal (R02530, EC 4.4.1.5). Catalysed by lactoylglutathione lyase: gloA (HNI00_03140).
- beta-D-Fructose 6-phosphate <=> alpha-D-Glucose 6-phosphate. alpha-D-Glucose 6-phosphate <=> beta-D-Fructose 6-phosphate (R02740, EC 5.3.1.9). Catalysed by glucose-6-phosphate isomerase: HNI00_03130.
- 2-Deoxy-D-ribose 5-phosphate <=> D-Glyceraldehyde 3-phosphate. 2-Deoxy-D-ribose 5-phosphate <=> D-Glyceraldehyde 3-phosphate + Acetaldehyde (R01066, EC 4.1.2.4). Catalysed by deoxyribose-phosphate aldolase: deoC (HNI00_02705).
- 2-Deoxy-D-ribose 5-phosphate <=> Deoxyribose. 2-Deoxy-D-ribose 5-phosphate + ADP <=> Deoxyribose + ATP (R02750, EC 2.7.1.15). Catalysed by ribokinase: rbsK.
- 3-Oxoacyl-[acyl-carrier protein] <=> (3R)-3-Hydroxyacyl-[acyl-carrier protein]. (3R)-3-Hydroxyacyl-[acyl-carrier protein] + NADP+ <=> 3-Oxoacyl-[acyl-carrier protein] + NADPH + H+ (R02767, EC 1.1.1.100). Catalysed by 3-oxoacyl-[acyl-carrier protein] reductase: fabG.
- (3R)-3-Hydroxyacyl-[acyl-carrier protein] <=> trans-2,3-Dehydroacyl-[acyl-carrier protein]. (3R)-3-Hydroxyacyl-[acyl-carrier protein] <=> trans-2,3-Dehydroacyl-[acyl-carrier protein] + H2O (R10208, EC 4.2.1.59). Catalysed by 3-hydroxyacyl-[acyl-carrier-protein] dehydratase: fabZ.
- UDP-N-acetylmuramoyl-L-alanine <=> UDP-N-acetylmuramoyl-L-alanyl-D-glutamate. ATP + UDP-N-acetylmuramoyl-L-alanine + D-Glutamate <=> ADP + Orthophosphate + UDP-N-acetylmuramoyl-L-alanyl-D-glutamate (R02783, EC 6.3.2.9). Catalysed by UDP-N-acetylmuramoylalanine--D-glutamate ligase: HNI00_02780.
- UDP-N-acetylmuramoyl-L-alanyl-gamma-D-glutamyl-L-lysine <=> UDPMurNAc(oyl-L-Ala-D-gamma-Glu-L-Lys-D-Ala-D-Ala). ATP + UDP-N-acetylmuramoyl-L-alanyl-gamma-D-glutamyl-L-lysine + D-Alanyl-D-alanine <=> ADP + Orthophosphate + UDPMurNAc(oyl-L-Ala-D-gamma-Glu-L-Lys-D-Ala-D-Ala) (R04573, EC 6.3.2.10). Catalysed by UDP-N-acetylmuramoyl-tripeptide--D-alanyl-D-alanine ligase: HNI00_04720.
- UDPMurNAc(oyl-L-Ala-D-gamma-Glu-L-Lys-D-Ala-D-Ala) <=> MurAc(oyl-L-Ala-D-gamma-Glu-L-Lys-D-Ala-D-Ala)-diphospho-undecaprenol. UDPMurNAc(oyl-L-Ala-D-gamma-Glu-L-Lys-D-Ala-D-Ala) + di-trans,poly-cis-Undecaprenyl phosphate <=> UMP + MurAc(oyl-L-Ala-D-gamma-Glu-L-Lys-D-Ala-D-Ala)-diphospho-undecaprenol (R05629, EC 2.7.8.13). Catalysed by phospho-N-acetylmuramoyl-pentapeptide-transferase: HNI00_01040.
- MurAc(oyl-L-Ala-D-gamma-Glu-L-Lys-D-Ala-D-Ala)-diphospho-undecaprenol <=> Undecaprenyl-diphospho-N-acetylmuramoyl-(N-acetylglucosamine)-L-alanyl-gamma-D-glutamyl-L-lysyl-D-alanyl-D-alanine. MurAc(oyl-L-Ala-D-gamma-Glu-L-Lys-D-Ala-D-Ala)-diphospho-undecaprenol + UDP-N-acetyl-alpha-D-glucosamine <=> Undecaprenyl-diphospho-N-acetylmuramoyl-(N-acetylglucosamine)-L-alanyl-gamma-D-glutamyl-L-lysyl-D-alanyl-D-alanine + UDP (R05662, EC 2.4.1.227). Catalysed by UDP-N-acetylglucosamine--N-acetylmuramyl-(pentapeptide) pyrophosphoryl-undecaprenol N-acetylglucosamine transferase: murG.
- P1,P4-Bis(5'-xanthosyl) tetraphosphate <=> XTP. P1,P4-Bis(5'-xanthosyl) tetraphosphate + H2O <=> XTP + Xanthosine 5'-phosphate (R02805, EC 3.6.1.17). Catalysed by bis(5'-nucleosidyl)-tetraphosphatase: HNI00_19085.
- XTP <=> Xanthosine 5'-phosphate. XTP + H2O <=> Xanthosine 5'-phosphate + Diphosphate (R02720, EC 3.6.1.66). Catalysed by XTP/dITP diphosphohydrolase: rdgB.
- 5-Hydroxyindoleacetaldehyde <=> Serotonin. Serotonin + H2O + Oxygen <=> 5-Hydroxyindoleacetaldehyde + Ammonia + Hydrogen peroxide (R02908, EC 1.4.3.4). Catalysed by monoamine oxidase: HNI00_10005.
- Pantetheine <=> Pantetheine 4'-phosphate. ATP + Pantetheine <=> ADP + Pantetheine 4'-phosphate (R02971, EC 2.7.1.33). Catalysed by type III pantothenate kinase: HNI00_19780.
- N-Formyl-L-aspartate <=> L-Aspartate. N-Formyl-L-aspartate + H2O <=> Formate + L-Aspartate (R00526, EC 3.5.1.15). Catalysed by aspartoacylase: HNI00_21645.
- UDP-N-acetylmuramoyl-L-alanine <=> UDP-N-acetylmuramate. ATP + UDP-N-acetylmuramate + L-Alanine <=> ADP + Orthophosphate + UDP-N-acetylmuramoyl-L-alanine (R03193, EC 6.3.2.8). Catalysed by UDP-N-acetylmuramate--alanine ligase: HNI00_02600.
- 3'-AMP <=> Adenosine. 3'-AMP + H2O <=> Adenosine + Orthophosphate (R01562, EC 3.1.3.6). Catalysed by 5'/3'-nucleotidase: surE.
- 3'-UMP <=> Uridine. 3'-UMP + H2O <=> Uridine + Orthophosphate (R01877, EC 3.1.3.6). Catalysed by 5'/3'-nucleotidase: surE.
- Carbamate <=> Carbamoyl phosphate. ATP + Carbamate <=> ADP + Carbamoyl phosphate (R01395, EC 6.3.5.5). Catalysed by carbamoyl-phosphate synthase large subunit: carB; carbamoyl-phosphate synthase small subunit: carA.
- L-Selenocysteine <=> L-Alanine + Hydrogen selenide. L-Selenocysteine + Reduced acceptor <=> Hydrogen selenide + L-Alanine + Acceptor (R03599, EC 4.4.1.16). Catalysed by cysteine desulfurase / selenocysteine lyase: sufS (HNI00_14495).
- Hydrogen selenide <=> Selenophosphoric acid. ATP + Hydrogen selenide + H2O <=> AMP + Selenophosphoric acid + Orthophosphate (R03595, EC 2.7.9.3). Catalysed by selenide, water dikinase: selD (HNI00_20130).
- Aminoacetone <=> Methylglyoxal. Aminoacetone + H2O + Oxygen <=> Methylglyoxal + Ammonia + Hydrogen peroxide (R02529, EC 1.4.3.21, 1.4.3.4). Catalysed by monoamine oxidase: HNI00_10005; primary-amine oxidase: HNI00_06570.
- Phylloquinone <=> Phylloquinol. Phylloquinone + NADH + H+ <=> Phylloquinol + NAD+ (R03816, EC 1.6.5.2). Catalysed by NAD(P)H dehydrogenase (quinone): HNI00_08580.
- Glutaminyl-tRNA <=> L-Glutamyl-tRNA(Gln). Glutaminyl-tRNA + L-Glutamate + Orthophosphate + ADP <=> L-Glutamyl-tRNA(Gln) + L-Glutamine + ATP + H2O (R03905, EC 6.3.5.7). Catalysed by aspartyl-tRNA(Asn)/glutamyl-tRNA(Gln) amidotransferase subunit A: HNI00_02740, gatA (HNI00_19460); aspartyl-tRNA(Asn)/glutamyl-tRNA(Gln) amidotransferase subunit B: gatB (HNI00_20090); aspartyl-tRNA(Asn)/glutamyl-tRNA(Gln) amidotransferase subunit C: gatC (HNI00_00065).
- 3'-CMP <=> Cytidine. 3'-CMP + H2O <=> Cytidine + Orthophosphate (R02370, EC 3.1.3.6). Catalysed by 5'/3'-nucleotidase: surE.
- 5-Hydroxykynurenamine <=> 4,6-Dihydroxyquinoline. 5-Hydroxykynurenamine + H2O + Oxygen <=> 4,6-Dihydroxyquinoline + Ammonia + Hydrogen peroxide + H2O (R04908, EC 1.4.3.4). Catalysed by monoamine oxidase: HNI00_10005.
- Selenohomocysteine <=> L-Selenomethionine. Selenohomocysteine + 5-Methyltetrahydropteroyltri-L-glutamate <=> L-Selenomethionine + Tetrahydropteroyltri-L-glutamate (R09365, EC 2.1.1.13). Catalysed by 5-methyltetrahydrofolate--homocysteine methyltransferase: metH.
- L-Selenomethionine <=> Selenomethionyl-tRNA(Met). ATP + L-Selenomethionine + tRNA(Met) <=> AMP + Diphosphate + Selenomethionyl-tRNA(Met) (R04773, EC 6.1.1.10). Catalysed by methionyl-tRNA synthetase: HNI00_12570.
- Guanosine 3'-phosphate <=> Guanosine. Guanosine 3'-phosphate + H2O <=> Guanosine + Orthophosphate (R02148, EC 3.1.3.6). Catalysed by 5'/3'-nucleotidase: surE.
- trans-3-Chloroallyl aldehyde <=> trans-3-Chloro-2-propene-1-ol. trans-3-Chloro-2-propene-1-ol + NAD+ <=> trans-3-Chloroallyl aldehyde + NADH + H+ (R05233, EC 1.1.1.1). Catalysed by acetaldehyde dehydrogenase / alcohol dehydrogenase: adhE.
- cis-3-Chloroallyl aldehyde <=> cis-3-Chloro-2-propene-1-ol. cis-3-Chloro-2-propene-1-ol + NAD+ <=> cis-3-Chloroallyl aldehyde + NADH + H+ (R05234, EC 1.1.1.1). Catalysed by acetaldehyde dehydrogenase / alcohol dehydrogenase: adhE.
- cis-2-Chloro-4-carboxymethylenebut-2-en-1,4-olide <=> 2-Chloromaleylacetate. cis-2-Chloro-4-carboxymethylenebut-2-en-1,4-olide + H2O <=> 2-Chloromaleylacetate (R05511, EC 3.1.1.45). Catalysed by carboxymethylenebutenolidase: HNI00_00520, HNI00_01855, HNI00_11955, HNI00_19515.
- Biuret <=> Urea-1-carboxylate. Biuret + H2O <=> Urea-1-carboxylate + Ammonia (R05563, EC 3.5.1.84). Catalysed by biuret amidohydrolase: HNI00_01415, HNI00_01425.
- Cobalt-precorrin 3 <=> Cobalt-precorrin 4. Cobalt-precorrin 3 + S-Adenosyl-L-methionine <=> Cobalt-precorrin 4 + S-Adenosyl-L-homocysteine (R05809, EC 2.1.1.131). Catalysed by cobalt-precorrin 5A hydrolase / cobalt-factor III methyltransferase / precorrin-3B C17-methyltransferase: cobJ.
- L-Allothreonine <=> Glycine. L-Allothreonine <=> Glycine + Acetaldehyde (R06171, EC 4.1.2.48). Catalysed by threonine aldolase: HNI00_10625.
- (R)-Lipoate <=> Lipoyl-AMP. ATP + (R)-Lipoate <=> Diphosphate + Lipoyl-AMP (R07770, EC 6.3.1.20). Catalysed by lipoate---protein ligase: HNI00_00330.
- 4-Fluoromuconolactone <=> 2-Maleylacetate. 4-Fluoromuconolactone + H2O <=> 2-Maleylacetate + Hydrofluoric acid (R08121, EC 3.1.1.45). Catalysed by carboxymethylenebutenolidase: HNI00_00520, HNI00_01855, HNI00_11955, HNI00_19515.
- Chlorophyll b <=> Chlorophyllide b. Chlorophyllide b + Phytyl diphosphate <=> Chlorophyll b + Diphosphate (R09067, EC 2.5.1.62). Catalysed by chlorophyll/bacteriochlorophyll a synthase: chlG.
- Linamarin <=> Acetone cyanohydrin. Linamarin + H2O <=> Acetone cyanohydrin + beta-D-Glucose (R10040, EC 3.2.1.21). Catalysed by beta-glucosidase: HNI00_13270; beta-glucosidase: HNI00_02785.
- L-Allothreonine <=> L-2-Amino-3-oxobutanoic acid. L-Allothreonine + NADP+ <=> L-2-Amino-3-oxobutanoic acid + NADPH + H+ (R10851, EC 1.1.1.381). Catalysed by 3-hydroxy acid dehydrogenase / malonic semialdehyde reductase: HNI00_17460.
- (S)-2-Aminobutanoate <=> 2-Oxobutanoate. (S)-2-Aminobutanoate + 2-Oxoglutarate <=> 2-Oxobutanoate + L-Glutamate (R10991, EC 2.6.1.42). Catalysed by branched-chain amino acid aminotransferase: HNI00_02155.
- gamma-L-Glutamyl-L-2-aminobutyrate <=> Ophthalmate. ATP + gamma-L-Glutamyl-L-2-aminobutyrate + Glycine <=> ADP + Orthophosphate + Ophthalmate (R10994, EC 6.3.2.3). Catalysed by glutathione synthase: gshB.
- (R)-Lipoate <=> Enzyme N6-(lipoyl)lysine. ATP + (R)-Lipoate + [Lipoyl-carrier protein]-L-lysine <=> Protein N6-(lipoyl)lysine + AMP + Diphosphate (R11143, EC 6.3.1.20). Catalysed by lipoate---protein ligase: HNI00_00330.
- Acyl-[acyl-carrier protein] <=> Acyl phosphate. Acyl-[acyl-carrier protein] + Orthophosphate <=> Acyl phosphate + Acyl-carrier protein (R12240, EC 2.3.1.274). Catalysed by phosphate acyltransferase: plsX (HNI00_18655).
- (R)-Lipoate <=> Lipoylprotein. ATP + (R)-Lipoate + Glycine cleavage system H <=> Lipoylprotein + AMP + Diphosphate (R12433, EC 6.3.1.20). Catalysed by lipoate---protein ligase: HNI00_00330.
- Dihydrolipoate <=> Dihydrolipoyl-AMP. ATP + Dihydrolipoate <=> Dihydrolipoyl-AMP + Diphosphate (R12434). Catalysed by lipoate---protein ligase: HNI00_00330.
- Daidzin <=> Daidzein. Daidzin + H2O <=> Daidzein + beta-D-Glucose (R13051, EC 3.2.1.21). Catalysed by beta-glucosidase: HNI00_13270; beta-glucosidase: HNI00_02785.
- 2-Aminoethylphosphonate <=> Phosphonoacetaldehyde. 2-Aminoethylphosphonate + Oxygen + H2O <=> Phosphonoacetaldehyde + Ammonia + Hydrogen peroxide (R13389, EC 1.5.3.27). Catalysed by 2-(methylaminoethyl)phosphonate oxidase: HNI00_09285.
- Acyl-[acyl-carrier protein] + Malonyl-[acyl-carrier protein] <=> 3-Oxoacyl-[acyl-carrier protein] + CO2 + Acyl-carrier protein (R02768, EC 2.3.1.179). Catalysed by 3-oxoacyl-[acyl-carrier-protein] synthase II: fabF.

Other genes on the map:
- HNI00_05760: allophycocyanin [K02092]
- apcB (HNI00_05765): allophycocyanin subunit beta [K02093]
- HNI00_05770: photosystem I reaction center subunit XII [K02094]
- HNI00_12285: allophycocyanin [K02095]
- HNI00_07580: photosystem I reaction center subunit X [K02096]
- apcB (HNI00_05685): allophycocyanin subunit beta [K02097]
- HNI00_18245: F0F1 ATP synthase subunit B' [K02109]
- atpE (HNI00_18240): ATP synthase F0 subunit [K02110]
- atpA (HNI00_18260): F0F1 ATP synthase subunit alpha [K02111; EC 7.1.2.2, 7.2.2.1]
- atpD (HNI00_15840): F0F1 ATP synthase subunit beta [K02112; EC 7.1.2.2, 7.2.2.1]
- HNI00_18255: F0F1 ATP synthase subunit delta [K02113]
- HNI00_15845: F0F1 ATP synthase subunit epsilon [K02114]
- HNI00_18265: F0F1 ATP synthase subunit gamma [K02115]
- ctaD (HNI00_13600): cytochrome c oxidase subunit I [K02274; EC 7.1.1.9]
- ctaD (HNI00_14975): cytochrome c oxidase subunit I [K02274; EC 7.1.1.9]
- HNI00_13605: cytochrome c oxidase subunit II [K02275; EC 7.1.1.9]
- HNI00_14980: cytochrome c oxidase subunit II [K02275; EC 7.1.1.9]
- HNI00_13595: heme-copper oxidase subunit III [K02276; EC 7.1.1.9]
- HNI00_14970: heme-copper oxidase subunit III [K02276; EC 7.1.1.9]
- cpcA (HNI00_06000): phycocyanin subunit alpha [K02284]
- HNI00_05995: phycocyanin subunit beta [K02285]
- HNI00_06005: photosystem I reaction center subunit XII [K02286]
- HNI00_06010: photosystem I reaction center subunit XII [K02286]
- HNI00_06015: phycobilisome linker polypeptide [K02287]
- HNI00_06020: HEAT repeat domain-containing protein [K02288; EC 4.4.1.32]
- HNI00_06025: HEAT repeat domain-containing protein [K02289; EC 4.4.1.32]
- HNI00_06030: phycobilisome rod-core linker polypeptide [K02290]
- HNI00_06035: phycobilisome rod-core linker polypeptide [K02290]
- HNI00_06040: phycobilisome rod-core linker polypeptide [K02290]
- HNI00_06045: phycobilisome rod-core linker polypeptide [K02290]
- HNI00_19825: glucosamine-6-phosphate deaminase [K02564; EC 3.5.99.6]
- HNI00_10100: apocytochrome f [K02634]
- HNI00_09070: cytochrome b6 [K02635]
- HNI00_09065: cytochrome b6-f complex subunit IV [K02637]
- HNI00_19295: plastocyanin [K02638]
- HNI00_04625: 2Fe-2S iron-sulfur cluster binding domain-containing protein [K02639]
- HNI00_06680: 2Fe-2S iron-sulfur cluster binding domain-containing protein [K02639]
- HNI00_12375: 2Fe-2S iron-sulfur cluster binding domain-containing protein [K02639]
- petG (HNI00_19050): cytochrome b6-f complex subunit PetG [K02640]
- HNI00_06885: ferredoxin-NADP reductase [K02641; EC 1.18.1.2]
- HNI00_15330: cytochrome B6 [K02643]
- HNI00_19345: Photosystem I reaction center subunit II [K02692]
- HNI00_04365: photosystem I reaction center subunit IV [K02693]
- HNI00_01245: Photosystem I reaction center subunit III [K02694]
- psaI (HNI00_01010): photosystem I reaction center subunit VIII [K02696]
- HNI00_01250: photosystem I reaction center subunit IX [K02697]
- psaK (HNI00_02875): photosystem I reaction center subunit PsaK [K02698]
- psaK (HNI00_03485): photosystem I reaction center subunit PsaK [K02698]
- HNI00_01015: photosystem I reaction center protein subunit XI [K02699]
- HNI00_11940: photosystem I reaction center subunit XII [K02700]
- psaX (HNI00_00595): photosystem I protein PsaX [K02702]
- psbB (HNI00_21345): photosystem II chlorophyll-binding protein CP47 [K02704]
- psbC (HNI00_21870): photosystem II reaction center protein CP43 [K02705]
- psbE (HNI00_14725): cytochrome b559 subunit alpha [K02707]
- HNI00_14720: cytochrome b559 subunit beta [K02708]
- psbH (HNI00_08675): photosystem II reaction center protein PsbH [K02709]
- HNI00_00570: photosystem II reaction center protein I [K02710]
- HNI00_14710: photosystem II reaction center protein J [K02711]
- HNI00_00860: photosystem II reaction center protein K [K02712]
- HNI00_14715: photosystem II reaction center protein L [K02713]
- HNI00_21335: photosystem II reaction center protein M [K02714]
- HNI00_10160: Photosystem II manganese-stabilizing polypeptide [K02716]
- HNI00_19120: photosystem II oxygen evolving complex protein PsbP [K02717]
- HNI00_21350: photosystem II reaction center protein T [K02718]
- psbU (HNI00_00930): photosystem II complex extrinsic protein PsbU [K02719]
- psbV2 (HNI00_06760): photosystem II cytochrome PsbV2 [K02720]
- HNI00_14240: cytochrome c-550 [K02720]
- HNI00_02240: Photosystem II reaction center X protein [K02722]
- HNI00_20865: photosystem II protein Y [K02723]
- psbZ (HNI00_02585): photosystem II reaction center protein PsbZ [K02724]
- HNI00_13315: penicillin-binding protein 2 [K03587; EC 3.4.16.4]
- petN (HNI00_06580): cytochrome b6-f complex subunit PetN [K03689]
- HNI00_05855: NAD(P)/FAD-dependent oxidoreductase [K03885; EC 1.6.5.9]
- HNI00_13620: NAD(P)/FAD-dependent oxidoreductase [K03885; EC 1.6.5.9]
- HNI00_18385: PBP1A family penicillin-binding protein [K05366; EC 2.4.99.28, 3.4.16.4]
- mrdA (HNI00_08505): penicillin-binding protein 2 [K05515; EC 3.4.16.4]
- mrdA (HNI00_10010): penicillin-binding protein 2 [K05515; EC 3.4.16.4]
- dacB (HNI00_03495): D-alanyl-D-alanine carboxypeptidase/D-alanyl-D-alanine-endopeptidase [K07259; EC 3.4.16.4, 3.4.21.-]
- HNI00_21375: D-alanyl-D-alanine carboxypeptidase family protein [K07260; EC 3.4.17.14]
- psb27 (HNI00_03450): photosystem II protein Psb27 [K08902]
- psb28 (HNI00_11605): photosystem II reaction center protein Psb28 [K08903]
- psb28 (HNI00_00965): photosystem II reaction center protein Psb28 [K08904]
- HNI00_20270: c-type cytochrome [K08906]
- HNI00_21210: c-type cytochrome [K08906]
- HNI00_15945: phytanoyl-CoA dioxygenase family protein [K18562; EC 1.14.20.-]

Modules complete in this genome:
- Lysine biosynthesis, DAP aminotransferase pathway, aspartate => lysine (M00527)
- Tocopherol/tocotorienol biosynthesis, homogentisate + phytyl/geranylgeranyl-PP => tocopherol/tocotorienol (M00112)
- Valine/isoleucine biosynthesis, pyruvate => valine / 2-oxobutanoate => isoleucine (M00019)
- Cysteine biosynthesis, serine => cysteine (M00021)
- Tryptophan biosynthesis, chorismate => tryptophan (M00023)
- C10-C20 isoprenoid biosynthesis, bacteria (M00364)
- Ornithine biosynthesis, glutamate => ornithine (M00028)
- De novo purine biosynthesis, PRPP + glutamine => IMP (M00048)
- Adenine ribonucleotide biosynthesis, IMP => ADP,ATP (M00049)
- Guanine ribonucleotide biosynthesis, IMP => GDP,GTP (M00050)
- Pyrimidine ribonucleotide biosynthesis, UMP => UDP/UTP,CDP/CTP (M00052)
- beta-Oxidation, acyl-CoA synthesis (M00086)
- NAD(P)H:quinone oxidoreductase, chloroplasts and cyanobacteria (M00145)
- Citrate cycle, first carbon oxidation, oxaloacetate => 2-oxoglutarate (M00010)
- Glycolysis, core module involving three-carbon compounds (M00002)
- Pentose phosphate pathway (Pentose phosphate cycle) (M00004)
- PRPP biosynthesis, ribose-5P => PRPP (M00005)
- Pentose phosphate pathway, oxidative phase, glucose-6P => ribulose-5P (M00006)
- NAD biosynthesis, aspartate => quinolinate => NAD (M00115)
- Pentose phosphate pathway, non-oxidative phase, fructose-6P => ribose-5P (M00007)
- Proline biosynthesis, glutamate => proline (M00015)
- Threonine biosynthesis, aspartate => homoserine => threonine (M00018)
- Coenzyme A biosynthesis, pantothenate => CoA (M00120)
- Heme biosynthesis, plants and bacteria, glutamate => heme (M00121)
- Biotin biosynthesis, pimeloyl-ACP/CoA => biotin (M00123)
- C5 isoprenoid biosynthesis, non-mevalonate pathway (M00096)
- Lycopene biosynthesis, geranylgeranyl-PP => lycopene (M00097)
- Assimilatory sulfate reduction, sulfate => H2S (M00176)
- Cytochrome c oxidase, prokaryotes (M00155)
- UDP-Glc biosynthesis, Glc => UDP-Glc (M00549)
- Glycine cleavage system (M00621)
- Assimilatory nitrate reduction, nitrate => ammonia (M00531)
- Pimeloyl-ACP biosynthesis, BioC-BioH pathway, malonyl-ACP => pimeloyl-ACP (M00572)
- F-type ATPase, prokaryotes and chloroplasts (M00157)
- Phosphate acetyltransferase-acetate kinase pathway, acetyl-CoA => acetate (M00579)
- Leucine biosynthesis, 2-oxoisovalerate => 2-oxoisocaproate (M00432)
- Fatty acid biosynthesis, initiation (M00082)
- Fatty acid biosynthesis, elongation (M00083)
- Photosystem II (M00161)
- CAM (Crassulacean acid metabolism), dark (M00168)
- Pyruvate oxidation, pyruvate => acetyl-CoA (M00307)
- Photosystem I (M00163)
- Reductive pentose phosphate cycle (Calvin cycle) (M00165)
- Arginine biosynthesis, ornithine => arginine (M00844)
- dTDP-L-Rha biosynthesis, Glc-1P => dTDP-L-Rha (M00793)
- Glycogen biosynthesis, glucose-1P => glycogen/starch (M00854)
- Lipoic acid biosynthesis, plants and bacteria, octanoyl-ACP => dihydrolipoyl-E2/H (M00881)
- Molybdenum cofactor biosynthesis, GTP => molybdenum cofactor (M00880)
- Proline degradation, proline => glutamate (M00970)
- Guanine ribonucleotide degradation, GMP => Urate (M00959)
- UDP-GlcNAc biosynthesis, prokaryotes, Fru-6P => UDP-GlcNAc (M00909)
- Adenine ribonucleotide degradation, AMP => Urate (M00958)
- UDP-MurNAc biosynthesis, Fru-6P => UDP-MurNAc (M00995)
- GDP-L-Fuc biosynthesis, GDP-Man => GDP-L-Fuc (M01016)
- Sulfoquinovosyldiacylglycerol (SQDG) biosynthesis, glucose-1P => SQDG (M01048)
- Ornithine-ammonia cycle (M00978)
- Zeaxanthin biosynthesis, lycopene => beta-carotene => zeaxanthin (M01045)
- GDP-Man biosynthesis, Fru-6P => GDP-Man (M01000)

Related pathways:
- Glycolysis / Gluconeogenesis; Citrate cycle (TCA cycle); Pentose phosphate pathway; Pentose and glucuronate interconversions; Fructose and mannose metabolism; Galactose metabolism; Fatty acid biosynthesis; Fatty acid degradation; Ubiquinone and other terpenoid-quinone biosynthesis; Oxidative phosphorylation; Photosynthesis; Photosynthesis - antenna proteins; Arginine biosynthesis; Purine metabolism; Pyrimidine metabolism; Alanine, aspartate and glutamate metabolism; Glycine, serine and threonine metabolism; Monobactam biosynthesis; Cysteine and methionine metabolism; Valine, leucine and isoleucine degradation; Valine, leucine and isoleucine biosynthesis; Lysine biosynthesis; Lysine degradation; Penicillin and cephalosporin biosynthesis; Arginine and proline metabolism; Carbapenem biosynthesis; Histidine metabolism; Tyrosine metabolism; Phenylalanine metabolism; Chlorocyclohexane and chlorobenzene degradation; Fluorobenzoate degradation; Tryptophan metabolism; Phenylalanine, tyrosine and tryptophan biosynthesis; Novobiocin biosynthesis; beta-Alanine metabolism; Taurine and hypotaurine metabolism; Selenocompound metabolism; Cyanoamino acid metabolism; D-Amino acid metabolism; Glutathione metabolism; Starch and sucrose metabolism; Other glycan degradation; Other types of O-glycan biosynthesis; Mannose type O-glycan biosynthesis; Amino sugar and nucleotide sugar metabolism; Streptomycin biosynthesis; Polyketide sugar unit biosynthesis; Acarbose and validamycin biosynthesis; Lipopolysaccharide biosynthesis; O-Antigen nucleotide sugar biosynthesis; O-Antigen repeat unit biosynthesis; Exopolysaccharide biosynthesis; Peptidoglycan biosynthesis; Teichoic acid biosynthesis; Glycerolipid metabolism; Inositol phosphate metabolism; Glycerophospholipid metabolism; Sphingolipid metabolism; Pyruvate metabolism; Toluene degradation; Chloroalkane and chloroalkene degradation; Naphthalene degradation; Aminobenzoate degradation; Glyoxylate and dicarboxylate metabolism; Propanoate metabolism; Styrene degradation; Butanoate metabolism; C5-Branched dibasic acid metabolism; One carbon pool by folate; Methane metabolism; Carbon fixation by Calvin cycle; Other carbon fixation pathways; Thiamine metabolism; Riboflavin metabolism; Vitamin B6 metabolism; Nicotinate and nicotinamide metabolism; Pantothenate and CoA biosynthesis; Biotin metabolism; Lipoic acid metabolism; Folate biosynthesis; Atrazine degradation; Porphyrin metabolism; Terpenoid backbone biosynthesis; Carotenoid biosynthesis; Nitrogen metabolism; Sulfur metabolism; Degradation of flavonoids; Biosynthesis of various plant secondary metabolites
